Enterobacter-Hormaechei (paromita98/RECONSTRUCTION-OF-GENOME-SCALE-METABOLIC-MODEL): MQL6-NADH-OXIDO
Organism: Enterobacter hormaechei
9 reactions and 3 genes.

reaction | equation | compartment | EC | gene rule | PMID
quinone reductase | H+ + NADH + Menaquinone 7 → NAD + mql7 | cytosol | 7.1.1.2, 1.6.5.3 | NZ_CP035385_1_1237245_1238807 or NZ_CP035385_1_1632737_1632144 or NZ_CP035385_1_673966_674493 | -
NADH:quinone oxidoreductase | H+ + NADH + Chinone → NAD + Quinol | cytosol | 1.6.5.2 | NZ_CP035385_1_1632737_1632144 or NZ_CP035385_1_673966_674493 | -
quinone reductase | H+ + NADH + 2-Demethylmenaquinone 8 → NAD + 2-Demethylmenaquinol 8 | cytosol | 7.1.1.2, 1.6.5.3 | NZ_CP035385_1_1237245_1238807 or NZ_CP035385_1_1632737_1632144 or NZ_CP035385_1_673966_674493 | -
quinone reductase | H+ + NADPH + Ubiquinone-8 → NADP + Ubiquinol-8 | cytosol | 1.6.5.2 | NZ_CP035385_1_1632737_1632144 or NZ_CP035385_1_673966_674493 | -
quinone reductase | H+ + NADPH + 2-Demethylmenaquinone 8 → NADP + 2-Demethylmenaquinol 8 | cytosol | 1.6.5.2 | NZ_CP035385_1_1632737_1632144 or NZ_CP035385_1_673966_674493 | -
quinone reductase | H+ + NADPH + Menaquinone6 → NADP + Menaquinol6 | cytosol | 1.6.5.2 | NZ_CP035385_1_1632737_1632144 or NZ_CP035385_1_673966_674493 | -
quinone reductase | H+ + NADPH + 2-demethylmenaquinone-6 → NADP + 2-[(2E,6E,10E,14E,18E)-3,7,11,15,19,23-hexamethyltetracosa-2,6,10,14,18,22-hexaen-1-yl]naphthalene-1,4-diol | cytosol | 1.6.5.2 | NZ_CP035385_1_1632737_1632144 or NZ_CP035385_1_673966_674493 | -
quinone reductase | H+ + NADH + 2-demethylmenaquinone-6 → NAD + 2-[(2E,6E,10E,14E,18E)-3,7,11,15,19,23-hexamethyltetracosa-2,6,10,14,18,22-hexaen-1-yl]naphthalene-1,4-diol | cytosol | 1.6.5.2 | NZ_CP035385_1_1632737_1632144 or NZ_CP035385_1_673966_674493 | -
quinone reductase | H+ + NADH + Menaquinone6 → NAD + Menaquinol6 | cytosol | 1.6.5.2 | NZ_CP035385_1_1632737_1632144 or NZ_CP035385_1_673966_674493 | -

Genes: NZ_CP035385_1_1237245_1238807, NZ_CP035385_1_1632737_1632144, NZ_CP035385_1_673966_674493